One subsystem of iCN718 strain model 470.2917, a genome-scale metabolic model of Acinetobacter baumannii strain 470.2917: 10 reactions and 7 genes.

1. 1-deoxy-D-xylulose 5-phosphate synthase, EC 2.2.1.7
   Glyceraldehyde 3-phosphate + H+ + Pyruvate -> CO2 + 1-deoxy-D-xylulose 5-phosphate  (cytosol)
   Genes: ABAYE0381

2. 1-deoxy-D-xylulose reductoisomerase, EC 1.1.1.267
   1-deoxy-D-xylulose 5-phosphate + H+ + NADPH -> 2-C-methyl-D-erythritol 4-phosphate + NADP+  (cytosol)
   Genes: ABAYE1581

3. 2-C-methyl-D-erythritol 4-phosphate cytidylyltransferase, EC 2.7.7.60
   2-C-methyl-D-erythritol 4-phosphate + CTP C9H12N3O14P3 + H+ -> 4-(cytidine 5'-diphospho)-2-C-methyl-D-erythritol + Diphosphate  (cytosol)
   Genes: ABAYE1672

4. 2-C-methyl-D-erythritol 2,4-cyclodiphosphate synthase, EC 4.6.1.12
   2-phospho-4-(cytidine 5'-diphospho)-2-C-methyl-D-erythritol -> 2-C-methyl-D-erythritol 2,4-cyclodiphosphate + CMP C9H12N3O8P  (cytosol)
   Genes: ABAYE1569

5. 2C-methyl-D-erythritol 2,4 cyclodiphosphate dehydratase
   2-C-methyl-D-erythritol 2,4-cyclodiphosphate + NADH -> 1-hydroxy-2-methyl-2-(E)-butenyl 4-diphosphate + H2O + NAD+  (cytosol)
   Genes: ABAYE3263

6. 1-hydroxy-2-methyl-2-(E)-butenyl 4-diphosphate reductase (ipdp), EC 1.17.1.2
   1-hydroxy-2-methyl-2-(E)-butenyl 4-diphosphate + H+ + NADH -> H2O + Isopentenyl diphosphate + NAD+  (cytosol)
   Genes: ABAYE0313

7. Dimethylallyltranstransferase, EC 2.5.1.1
   Dimethylallyl diphosphate + Isopentenyl diphosphate -> Geranyl diphosphate + Diphosphate  (cytosol)
   Genes: ABAYE0722

8. Geranyltranstransferase, EC 2.5.1.10
   Geranyl diphosphate + Isopentenyl diphosphate -> Farnesyl diphosphate + Diphosphate  (cytosol)
   Genes: ABAYE0722

9. Geranylgeranyltranstransferase, EC 2.5.1.81
   Geranylgeranyl diphosphate C20H33O7P2 + Isopentenyl diphosphate -> All trans Pentaprenyl diphosphate C25H41O7P2 + Diphosphate  (cytosol)

10. Trans-hexaprenyltranstransferase, EC 2.5.1.-
   All trans Hexaprenyl diphosphate C30H49O7P2 + Isopentenyl diphosphate -> All-trans-Heptaprenyl diphosphate + Diphosphate  (cytosol)

Genes: ABAYE0381, ABAYE1581, ABAYE1672, ABAYE1569, ABAYE3263, ABAYE0313, ABAYE0722

Subsystem: Biosynthesis of steroids